Cardiolipin Biosynthesis CL(16:1(9Z)/18:0/18:1(9Z)/18:2(9Z,12Z)) (SMP0084023, PW085041)

Organism: Caenorhabditis elegans
Category: Metabolite Pathway / Metabolic

Summary
Cardiolipin (CL) is an important component of the inner mitochondrial membrane where it constitutes about 20% of the total lipid composition. It is essential for the optimal function of numerous enzymes that are involved in mitochondrial energy metabolism (Wikipedia). Cardiolipin biosynthesis occurs mainly in the mitochondria, but there also exists an alternative synthesis route for CDP-diacylglycerol that takes place in the endoplasmic reticulum. This second route may supplement this pathway. All membrane-localized enzymes are coloured dark green in the image. First, dihydroxyacetone phosphate (or glycerone phosphate) from glycolysis is used by the cytosolic enzyme glycerol-3-phosphate dehydrogenase [NAD(+)] to synthesize sn-glycerol 3-phosphate. Second, the mitochondrial outer membrane enzyme glycerol-3-phosphate acyltransferase esterifies an acyl-group to the sn-1 position of sn-glycerol 3-phosphate to form 1-acyl-sn-glycerol 3-phosphate (lysophosphatidic acid or LPA). Third, the enzyme 1-acyl-sn-glycerol-3-phosphate acyltransferase converts LPA into phosphatidic acid (PA or 1,2-diacyl-sn-glycerol 3-phosphate) by esterifying an acyl-group to the sn-2 position of the glycerol backbone. PA is then transferred to the inner mitochondrial membrane to continue cardiolipin synthesis. Fourth, magnesium-dependent phosphatidate cytidylyltransferase catalyzes the conversion of PA into CDP-diacylglycerol. Fifth, CDP-diacylglycerol--glycerol-3-phosphate 3-phosphatidyltransferase synthesizes phosphatidylglycerophosphate (PGP). Sixth, phosphatidylglycerophosphatase and protein-tyrosine phosphatase dephosphorylates PGP to form phosphatidylglycerol (PG). Last, cardiolipin synthase catalyzes the synthesis of cardiolipin by transferring a phosphatidyl group from a second CDP-diacylglycerol to PG.

Proteins
Probable glycerol-3-phosphate dehydrogenase 2 (gpdh-2, P34517); Probable cardiolipin synthase (CMP-forming) (crls-1, O01916); Uncharacterized protein (F13D11.3, Q19388); CDP-diacylglycerol--glycerol-3-phosphate 3-phosphatidyltransferase (pgs-1, Q9BL79); Phosphatidate cytidylyltransferase (cdgs-1, P53439); Putative 1-acyl-sn-glycerol-3-phosphate acyltransferase acl-1 (acl-1, Q93841); Probable glycerol-3-phosphate acyltransferase, mitochondrial (acl-6, Q22949)

Metabolites
CDP-DG(16:1(9Z)/18:0); CDP-DG(18:1(9Z)/18:2(9Z,12Z)); CL(16:1(9Z)/18:0/18:1(9Z)/18:2(9Z,12Z)); Coenzyme A; Cytidine monophosphate; Cytidine triphosphate; Dihydroxyacetone phosphate; Glycerol 3-phosphate; Hydrogen Ion; LPA(16:1(9Z)/0:0); NAD; NADH; PA(16:1(9Z)/18:0); PG(16:1(9Z)/18:0); PGP(16:1(9Z)/18:0); Palmitoleyl-CoA; Phosphate; Pyrophosphate; Stearoyl-CoA; Water

Steps
1. NADH + Dihydroxyacetone phosphate + Hydrogen Ion => NAD + Glycerol 3-phosphate; catalysed by Glycerol-3-phosphate dehydrogenase [NAD(+)], cytoplasmic (gpdh-2)
2. Palmitoleyl-CoA + Glycerol 3-phosphate => Coenzyme A + LPA(16:1(9Z)/0:0); catalysed by Probable glycerol-3-phosphate acyltransferase, mitochondrial (acl-6)
3. Stearoyl-CoA + LPA(16:1(9Z)/0:0) => Coenzyme A + PA(16:1(9Z)/18:0); catalysed by Putative 1-acyl-sn-glycerol-3-phosphate acyltransferase acl-1 (acl-1)
4. Transport: PA(16:1(9Z)/18:0) [Mitochondrial Outer Membrane] => PA(16:1(9Z)/18:0) [Mitochondrial Inner Membrane]
5. PA(16:1(9Z)/18:0) + Cytidine triphosphate => Pyrophosphate + CDP-DG(16:1(9Z)/18:0); catalysed by Phosphatidate cytidylyltransferase (cdgs-1); EC 2.7.7.41
6. CDP-DG(16:1(9Z)/18:0) + Glycerol 3-phosphate => PGP(16:1(9Z)/18:0) + Cytidine monophosphate; catalysed by CDP-diacylglycerol--glycerol-3-phosphate 3-phosphatidyltransferase (pgs-1); EC 2.7.8.5
7. PGP(16:1(9Z)/18:0) + Water => PG(16:1(9Z)/18:0) + Phosphate; catalysed by Uncharacterized protein (F13D11.3)
8. CDP-DG(18:1(9Z)/18:2(9Z,12Z)) + PG(16:1(9Z)/18:0) => Cytidine monophosphate + CL(16:1(9Z)/18:0/18:1(9Z)/18:2(9Z,12Z)); catalysed by Probable cardiolipin synthase (CMP-forming) (crls-1)

Linked pathways
Glycolysis via Dihydroxyacetone phosphate

References
PMID 22409430, PMID 28978773, PMID 26121959, PMID 7906398, PMID 9851916, PMID 24449268